One carbon pool by folate in Arabidopsis thaliana
Subsystem of Arabidopsis_thaliana_SEED_model (dengxiao01/model_contorl), a genome-scale metabolic model of Arabidopsis thaliana. It holds 14 reactions and 17 genes.
The model file names no subsystems; reactions are grouped by the subsystem or pathway that their identifiers have in BiGG, VMH, KEGG or MetaCyc, so a group may be only a fragment of its pathway.

- NADP + Tetrahydrofolate <-> NADPH + H+ + Dihydrofolate in the cytosol_0. 5,6,7,8-Tetrahydrofolate:NADP+ oxidoreductase (EC 1.5.1.3), encoded by THY-2 or AT2G21550 or THY-1.
- NADP + Tetrahydrofolate <-> NADPH + H+ + Dihydrofolate in the mitochondria_0. 5,6,7,8-Tetrahydrofolate:NADP+ oxidoreductase (EC 1.5.1.3), encoded by THY-2 or AT2G21550 or THY-1.
- ATP + Formate + Tetrahydrofolate <-> ADP + Phosphate + 10-Formyltetrahydrofolate in the cytosol_0. Formate:tetrahydrofolate ligase (ADP-forming) (EC 6.3.4.3), encoded by THFS.
- H2O + 5-10-Methenyltetrahydrofolate <-> H+ + 10-Formyltetrahydrofolate in the cytosol_0. 5,10-Methenyltetrahydrofolate 5-hydrolase(decyclizing) (EC 3.5.4.9), encoded by AT2G38660 or AT3G12290 or EMB3127 or AT4G00600.
- NADP + 5-10-Methylenetetrahydrofolate <-> NADPH + 5-10-Methenyltetrahydrofolate in the stroma_0. 5,10-methylenetetrahydrofolate:NADP+ oxidoreductase (EC 1.5.1.5), encoded by AT2G38660 or AT3G12290 or EMB3127 or AT4G00600.
- H2O + 5-10-Methenyltetrahydrofolate <-> H+ + 10-Formyltetrahydrofolate in the stroma_0. 5,10-Methenyltetrahydrofolate 5-hydrolase(decyclizing) (EC 3.5.4.9), encoded by AT2G38660 or AT3G12290 or EMB3127 or AT4G00600.
- H2O + 5-10-Methenyltetrahydrofolate <-> H+ + 5-Formyltetrahydrofolate in the stroma_0. S Aminomethyldihydrolipoylprotein 6S tetrahydrofolate aminomethyltransferase ammonia forming d0 (EC 2.1.2.10), encoded by SHM3 or SHM7 or SHM1 or EDA36 or SHM6 or SHM4.
- NADP + 5-10-Methylenetetrahydrofolate <-> NADPH + 5-10-Methenyltetrahydrofolate in the mitochondria_0. 5,10-methylenetetrahydrofolate:NADP+ oxidoreductase (EC 1.5.1.5), encoded by AT2G38660 or AT3G12290 or EMB3127 or AT4G00600.
- H2O + 5-10-Methenyltetrahydrofolate <-> H+ + 10-Formyltetrahydrofolate in the mitochondria_0. 5,10-Methenyltetrahydrofolate 5-hydrolase(decyclizing) (EC 3.5.4.9), encoded by AT2G38660 or AT3G12290 or EMB3127 or AT4G00600.
- H2O + 5-10-Methenyltetrahydrofolate <-> H+ + 5-Formyltetrahydrofolate in the mitochondria_0. S Aminomethyldihydrolipoylprotein 6S tetrahydrofolate aminomethyltransferase ammonia forming m0 (EC 2.1.2.10), encoded by SHM3 or SHM7 or SHM1 or EDA36 or SHM6 or SHM4.
- ATP + 5-Formyltetrahydrofolate -> ADP + Phosphate + 5-10-Methenyltetrahydrofolate in the mitochondria_0. 5-Formyltetrahydrofolate cyclo-ligase (ADP-forming) (EC 6.3.3.2), encoded by 5-FCL.
- NAD + 5-Methyltetrahydrofolate <-> NADH + H+ + 5-10-Methylenetetrahydrofolate in the cytosol_0. 5-methyltetrahydrofolate:NAD+ oxidoreductase (EC 1.5.1.20), encoded by MTHFR1 or MTHFR2.
- NADP + 5-10-Methylenetetrahydrofolate <-> NADPH + 5-10-Methenyltetrahydrofolate in the cytosol_0. 5,10-methylenetetrahydrofolate:NADP+ oxidoreductase (EC 1.5.1.5), encoded by AT2G38660 or AT3G12290 or EMB3127 or AT4G00600.
- H2O + 5-10-Methenyltetrahydrofolate <-> H+ + 5-Formyltetrahydrofolate in the cytosol_0. S Aminomethyldihydrolipoylprotein 6S tetrahydrofolate aminomethyltransferase ammonia forming (EC 2.1.2.10), encoded by SHM3 or SHM7 or SHM1 or EDA36 or SHM6 or SHM4.

Genes: THY-2, AT2G21550, THY-1, THFS, AT2G38660, AT3G12290, EMB3127, AT4G00600, SHM3, SHM7, SHM1, EDA36, SHM6, SHM4, 5-FCL, MTHFR1, MTHFR2